One subsystem of ML_bin_16_pep (JianfengLiu1/Biohydrogen_GEMs_iMeta), a genome-scale metabolic model of an organism or community that the file does not name: 9 reactions and 3 genes.
The model file names no subsystems; reactions are grouped by the subsystem or pathway that their identifiers have in BiGG, VMH, KEGG or MetaCyc, so a group may be only a fragment of its pathway.

- H2O + Two linked disacharide pentapeptide and tripeptide murein units (uncrosslinked, middle of chain) => D-Alanine + Two linked disacharide tetrapeptide and tripeptide murein units (uncrosslinked, middle of chain) in the periplasm. Murein D,D-carboxypeptidase (murein5p3p) (periplasm) (EC 3.4.16.4), no gene assigned.
- 2 Undecaprenyl-diphospho-N-acetylmuramoyl-(N-acetylglucosamine)-L-ala-D-glu-meso-2,6-diaminopimeloyl-D-ala-D-ala [cytosol] => 2 H+ [cytosol] + Two linked disacharide pentapeptide murein units (uncrosslinked, middle of chain) [periplasm] + 2 Undecaprenyl diphosphate [cytosol]. Murein polymerizing transglycosylase, encoded by ML_bin_16_GM001125 or ML_bin_16_GM001370.
- Two linked disacharide pentapeptide murein units (uncrosslinked, middle of chain) => D-Alanine + Two disacharide linked murein units, pentapeptide crosslinked tetrapeptide (A2pm->D-ala) (middle of chain) in the periplasm. Murein crosslinking transpeptidase 1A:(A2pm->D-ala) (periplasm), encoded by ML_bin_16_GM000963.
- H2O + Two disacharide linked murein units, pentapeptide crosslinked tetrapeptide (A2pm->D-ala) (middle of chain) => D-Alanine + Two disacharide linked murein units, tetrapeptide corsslinked tetrapeptide (A2pm->D-ala) (middle of chain) in the periplasm. Murein D,D-carboxypeptidase (murein5px4p) (periplasm) (EC 3.4.16.4), no gene assigned.
- Two linked disacharide pentapeptide murein units (uncrosslinked, middle of chain) => D-Alanyl-D-alanine + Two disacharide linked murein units, pentapeptide corsslinked tripeptide (A2pm->A2pm) (middle of chain) in the periplasm. Murein crosslinking transpeptidase 1B:(A2pm->A2pm) (periplasm), encoded by ML_bin_16_GM000963.
- H2O + Two disacharide linked murein units, pentapeptide corsslinked tripeptide (A2pm->A2pm) (middle of chain) => D-Alanyl-D-alanine + Two disacharide linked murein units, tripeptide crosslinked tripeptide (A2pm->A2pm) (middle of chain) in the periplasm. Murein L,D-carboxypeptidase (murein5px3p) (periplasm) (EC 3.4.17.13), no gene assigned.
- Two linked disacharide pentapeptide murein units (uncrosslinked, middle of chain) [periplasm] + Undecaprenyl-diphospho-N-acetylmuramoyl-(N-acetylglucosamine)-L-ala-D-glu-meso-2,6-diaminopimeloyl-D-ala-D-ala [cytosol] => H+ [cytosol] + Three linked disacharide pentapeptide murein units (uncrosslinked, middle of chain) [periplasm] + Undecaprenyl diphosphate [cytosol]. Murein polymerizing transglycosylase 2 (three linked units), encoded by ML_bin_16_GM001125.
- Three linked disacharide pentapeptide murein units (uncrosslinked, middle of chain) => 2 D-Alanine + Three disacharide linked murein units (pentapeptide crosslinked tetrapeptide (A2pm->D-ala) tetrapeptide corsslinked tetrapeptide (A2pm->D-ala)) (middle of chain) in the periplasm. Murein crosslinking transpeptidase 1A:(A2pm->D-ala) (periplasm), encoded by ML_bin_16_GM000963.
- H2O + Three disacharide linked murein units (pentapeptide crosslinked tetrapeptide (A2pm->D-ala) tetrapeptide corsslinked tetrapeptide (A2pm->D-ala)) (middle of chain) => D-Alanine + Three disacharide linked murein units (tetrapeptide crosslinked tetrapeptide (A2pm->D-ala) & tetrapeptide corsslinked tetrapeptide (A2pm->D-ala)) (middle of chain) in the periplasm. Murein D,D-carboxypeptidase (murein5px4px4p) (periplasm) (EC 3.4.16.4), no gene assigned.

Genes: ML_bin_16_GM000963, ML_bin_16_GM001125, ML_bin_16_GM001370

Subsystem: Murein Biosynthesis